# Fructose and mannose metabolism - Marinomonas sp. THO17
KEGG pathway math00051
Organism: Marinomonas sp. THO17 (Prokaryotes > Bacteria > other Gammaproteobacteria > Marinomonas)
Projected from a reference pathway through KEGG orthologs, so not all of it need apply to this organism.
Only part of this genome's gene assignments is listed here.
Class: Metabolism > Carbohydrate metabolism

## GDP-L-Fuc biosynthesis, GDP-Man => GDP-L-Fuc (module M01016, complete in this genome)
(1) GDP-mannose => GDP-4-dehydro-6-deoxy-D-mannose. GDP-mannose <=> GDP-4-dehydro-6-deoxy-D-mannose + H2O (R00888, EC 4.2.1.47). Catalysed by GDPmannose 4,6-dehydratase: gmd (THO17_18030).
(2) GDP-4-dehydro-6-deoxy-D-mannose => GDP-L-fucose. GDP-L-fucose + NADP+ <=> GDP-4-dehydro-6-deoxy-D-mannose + NADPH + H+ (R05692, EC 1.1.1.271). Catalysed by GDP-L-fucose synthase: fcl (THO17_18010).

## Further reactions
  D-Mannose 1-phosphate => GDP-mannose. GTP + D-Mannose 1-phosphate <=> Diphosphate + GDP-mannose (R00885, EC 2.7.7.13). Catalysed by mannose-1-phosphate guanylyltransferase: cpsB (THO17_18050).
  D-Fructose 1,6-bisphosphate <=> D-Glyceraldehyde 3-phosphate. D-Fructose 1,6-bisphosphate <=> Glycerone phosphate + D-Glyceraldehyde 3-phosphate (R01068, EC 4.1.2.13). Catalysed by fructose-bisphosphate aldolase, class II: fba (THO17_24180).
  D-Glyceraldehyde 3-phosphate <=> Glycerone phosphate (R01015, EC 5.3.1.1). Catalysed by triosephosphate isomerase (TIM): tpiA (THO17_29600).
  D-Fructose 1-phosphate <=> Glycerone phosphate + D-Glyceraldehyde (R02568, EC 4.1.2.13). Catalysed by fructose-bisphosphate aldolase, class II: fba.
  L-Rhamnose <=> L-Rhamnulose (R02437, EC 5.3.1.14). Catalysed by L-rhamnose isomerase / sugar isomerase: rhaI (THO17_18260).
  alpha-D-Glucose <=> D-Fructose (R00878, EC 5.3.1.5). Catalysed by xylose isomerase: xylA (THO17_01280).
  Mannitol <=> D-Fructose. Mannitol + NAD+ <=> D-Fructose + NADH + H+ (R00868, EC 1.1.1.11). Catalysed by D-arabinitol 4-dehydrogenase: THO17_30730.

## Modules complete in this genome
  GDP-L-Fuc biosynthesis, GDP-Man => GDP-L-Fuc (M01016)
  GDP-Man biosynthesis, Fru-6P => GDP-Man (M01000)
